One subsystem of AGORA2 Bifidobacterium catenulatum DSM 16992, a genome-scale metabolic model of Bifidobacterium catenulatum DSM 16992, version 2.01: 18 reactions and 8 genes.

- Citrate <=> cis-Aconitate + Water in the cytosol. aconitase (half-reaction A, Citrate hydro-lyase) (EC 4.2.1.3), encoded by 566552.4.peg.429.
- cis-Aconitate + Water <=> Isocitrate in the cytosol. aconitase (half-reaction B, Isocitrate hydro-lyase) (EC 4.2.1.3), encoded by 566552.4.peg.429.
- Isocitrate + Nicotinamide adenine dinucleotide phosphate => 2-Oxoglutarate + Carbon dioxide + Nicotinamide adenine dinucleotide phosphate - reduced in the cytosol. Isocitrate Dehydrogenase (NADP) (EC 1.1.1.42), encoded by 566552.6.719_7.peg.
- 2-Oxoglutarate + proton + Thiamine diphosphate => 3-Carboxy-1-hydroxypropyl-ThPP + Carbon dioxide in the cytosol. 2-oxoglutarate dehydrogenase (EC 1.2.4.2), encoded by 566552.6.545_13.peg.
- 3-Carboxy-1-hydroxypropyl-ThPP + lipoamide <=> S-Succinyldihydrolipoamide + Thiamine diphosphate in the cytosol. 3-Carboxy-1-hydroxypropyl-ThPP:lipoamide (EC 1.2.4.2), encoded by 566552.6.545_13.peg.
- Citrate + Coenzyme A + proton <=> Acetyl-CoA + Water + Oxaloacetate in the cytosol. Oxaloacetate synthase, reversible (EC 2.3.3.1, 2.3.3.3, 4.1.3.7), encoded by 566552.6.1215.peg.
- L-malate + Nicotinamide adenine dinucleotide <=> proton + Nicotinamide adenine dinucleotide - reduced + Oxaloacetate in the cytosol. Malate Dehydrogenase (EC 1.1.1.299, 1.1.1.37), no gene assigned.
- ATP + Oxaloacetate => ADP + Carbon dioxide + Phosphoenolpyruvate in the cytosol. phosphoenolpyruvate carboxykinase (EC 4.1.1.49), no gene assigned.
- Flavin adenine dinucleotide reduced + Ubiquinone-8 <=> Flavin adenine dinucleotide oxidized + Ubiquinol-8 in the cytosol. succinate dehyrdogenase (EC 1.3.99.1), encoded by 566552.4.peg.1656 and 566552.4.peg.1657.
- Fumarate + Menaquinol 8 => Menaquinone 8 + Succinate in the cytosol. fumarate reductase (EC 1.3.99.1), no gene assigned.
- Menaquinone 8 + Succinate => Fumarate + Menaquinol 8 in the cytosol. succinate dehydrogenase (irreversible) (menaquinone8), encoded by 566552.4.peg.1656 and 566552.4.peg.1657.
- 2-Demethylmenaquinol 8 + Fumarate => 2-Demethylmenaquinone 8 + Succinate in the cytosol. fumarate reductase (EC 1.3.99.1), no gene assigned.
- Flavin adenine dinucleotide oxidized + Succinate <=> Flavin adenine dinucleotide reduced + Fumarate in the cytosol. succinate dehydrogenase (EC 1.3.5.2), encoded by 566552.4.peg.1656 and 566552.4.peg.1657.
- Fumarate + Ubiquinol-8 => Ubiquinone-8 + Succinate in the cytosol. fumarate reductase (EC 1.3.99.1), no gene assigned.
- Ubiquinone-8 + Succinate => Fumarate + Ubiquinol-8 in the cytosol. succinate dehydrogenase (irreversible) (EC 1.3.5.2), no gene assigned.
- Fumarate + Water <=> L-malate in the cytosol. Fumarase (EC 4.2.1.2), no gene assigned.
- ATP + Coenzyme A + Succinate <=> ADP + hydrogenphosphate + Succinyl-CoA in the cytosol. succinyl-CoA synthetase (ADP-forming) (EC 6.2.1.5), encoded by 566552.6.636_21.peg or 566552.6.637_20.peg.
- dihydrolipoamide + Succinyl-CoA => S-Succinyldihydrolipoamide + Coenzyme A in the cytosol. succinyl-CoA:enzyme N6-(dihydrolipoyl)lysine S-succinyltransferase, irreversible, encoded by 566552.6.545_13.peg.

Subsystem: Citric acid cycle